Biosynthesis of secondary metabolites - Etheostoma cragini (Arkansas darter) (part 3 of 3)
KEGG pathway ecra01110
Organism: Etheostoma cragini (Arkansas darter) (Eukaryotes > Animals > Fishes > other Teleostei)
Genes are placed on KEGG's reference pathway by orthology. The organism may not use every step.

[Further reactions]
- Glutaryl-CoA <=> Crotonoyl-CoA. Glutaryl-CoA + Electron-transferring flavoprotein <=> Crotonoyl-CoA + Reduced electron-transferring flavoprotein + CO2 (R02488, EC 1.3.8.6). Catalysed by glutaryl-CoA dehydrogenase: gcdha (117957089), 117958113.
- L-2-Aminoadipate 6-semialdehyde <=> N6-(L-1,3-Dicarboxypropyl)-L-lysine. N6-(L-1,3-Dicarboxypropyl)-L-lysine + NAD+ + H2O <=> L-Glutamate + L-2-Aminoadipate 6-semialdehyde + NADH + H+ (R02313, EC 1.5.1.9). Catalysed by alpha-aminoadipic semialdehyde synthase: aass (117949029).
- N6-(L-1,3-Dicarboxypropyl)-L-lysine <=> L-Lysine. N6-(L-1,3-Dicarboxypropyl)-L-lysine + NADP+ + H2O <=> L-Lysine + 2-Oxoglutarate + NADPH + H+ (R00716, EC 1.5.1.8). Catalysed by alpha-aminoadipic semialdehyde synthase: aass.
- L-2-Aminoadipate <=> L-2-Aminoadipate 6-semialdehyde. L-2-Aminoadipate 6-semialdehyde + NAD+ + H2O <=> L-2-Aminoadipate + NADH + H+ (R03102, EC 1.2.1.31). Catalysed by aldehyde dehydrogenase family 7 member A1: aldh7a1.
- L-2-Aminoadipate <=> L-2-Aminoadipate 6-semialdehyde. L-2-Aminoadipate 6-semialdehyde + NADP+ + H2O <=> L-2-Aminoadipate + NADPH + H+ (R03103, EC 1.2.1.31). Catalysed by aldehyde dehydrogenase family 7 member A1: aldh7a1.
- Cephalosporin C <=> (7R)-7-(5-Carboxy-5-oxopentanoyl)aminocephalosporinate. Cephalosporin C + H2O + Oxygen <=> (7R)-7-(5-Carboxy-5-oxopentanoyl)aminocephalosporinate + Ammonia + Hydrogen peroxide (R07400, EC 1.4.3.3). Catalysed by D-amino-acid oxidase: 117944970.
- S-Adenosyl-L-methionine <=> S-Adenosylmethioninamine. S-Adenosyl-L-methionine + H+ <=> S-Adenosylmethioninamine + CO2 (R00178, EC 4.1.1.50). Catalysed by S-adenosylmethionine decarboxylase: amd1 (117961962).
- L-Arginine <=> Urea + L-Ornithine. L-Arginine + H2O <=> L-Ornithine + Urea (R00551, EC 3.5.3.1). Catalysed by arginase: arg2 (117935681).
- L-Arginine <=> L-Citrulline. 2 L-Arginine + 4 Oxygen + 3 NADPH + 3 H+ <=> 2 Nitric oxide + 2 L-Citrulline + 3 NADP+ + 4 H2O (R00557, EC 1.14.13.39). Catalysed by nitric-oxide synthase, brain: nos1 (117944931).
- Propanoyl-CoA <=> (S)-Methylmalonyl-CoA. ATP + Propanoyl-CoA + HCO3- <=> ADP + Orthophosphate + (S)-Methylmalonyl-CoA (R01859, EC 6.4.1.3). Catalysed by propionyl-CoA carboxylase alpha subunit: pcca (117960932); propionyl-CoA carboxylase beta subunit: pccb (117935584).
- Isocitrate <=> 2-Oxoglutarate. Isocitrate + NAD+ <=> 2-Oxoglutarate + CO2 + NADH + H+ (R00709, EC 1.1.1.41). Catalysed by isocitrate dehydrogenase (NAD+): idh3b (117943802), idh3g (117947781), 117948113, idh3a (117949689).
- Isocitrate <=> Oxalosuccinate. Isocitrate + NADP+ <=> Oxalosuccinate + NADPH + H+ (R01899, EC 1.1.1.42). Catalysed by isocitrate dehydrogenase: 117948279, 117948568, idh1 (117953107).
- Oxalosuccinate <=> 2-Oxoglutarate. Oxalosuccinate <=> 2-Oxoglutarate + CO2 (R00268, EC 1.1.1.42). Catalysed by isocitrate dehydrogenase: 117948279, 117948568, idh1.
- (S)-Malate <=> Fumarate. (S)-Malate <=> Fumarate + H2O (R01082, EC 4.2.1.2). Catalysed by fumarate hydratase, class II: fh (117950957).
- D-Glucose 1-phosphate <=> alpha-D-Glucose 6-phosphate (R00959, EC 5.4.2.2). Catalysed by phosphoglucomutase: 117954345; phosphoglucomutase / phosphopentomutase: pgm2 (117935933).
- alpha-D-Glucose 6-phosphate <=> beta-D-Glucose 6-phosphate (R02739, EC 5.3.1.9). Catalysed by glucose-6-phosphate isomerase: gpib (117947304).
- beta-D-Glucose 6-phosphate <=> D-Glucono-1,5-lactone 6-phosphate. beta-D-Glucose 6-phosphate + NADP+ <=> D-Glucono-1,5-lactone 6-phosphate + NADPH + H+ (R02736, EC 1.1.1.363, 1.1.1.49). Catalysed by glucose-6-phosphate 1-dehydrogenase: 117947291, 117947772; hexose-6-phosphate dehydrogenase: h6pd (117942968).
- D-Glucono-1,5-lactone 6-phosphate <=> 6-Phospho-D-gluconate. D-Glucono-1,5-lactone 6-phosphate + H2O <=> 6-Phospho-D-gluconate (R02035, EC 3.1.1.31). Catalysed by 6-phosphogluconolactonase: pgls (117957441); hexose-6-phosphate dehydrogenase: h6pd.
- 6-Phospho-D-gluconate <=> D-Ribulose 5-phosphate. 6-Phospho-D-gluconate + NADP+ <=> D-Ribulose 5-phosphate + CO2 + NADPH + H+ (R01528, EC 1.1.1.44). Catalysed by 6-phosphogluconate dehydrogenase: pgd (117948180).
- 6-Phospho-D-gluconate <=> D-Ribulose 5-phosphate. 6-Phospho-D-gluconate + NAD+ <=> D-Ribulose 5-phosphate + CO2 + NADH + H+ (R10221, EC 1.1.1.343). Catalysed by 6-phosphogluconate dehydrogenase: pgd.
- beta-D-Glucose 6-phosphate <=> D-Glucono-1,5-lactone 6-phosphate. beta-D-Glucose 6-phosphate + NAD+ <=> D-Glucono-1,5-lactone 6-phosphate + NADH + H+ (R10907, EC 1.1.1.363). Catalysed by glucose-6-phosphate 1-dehydrogenase: 117947291, 117947772.
- alpha-D-Glucose 6-phosphate <=> beta-D-Fructose 6-phosphate (R02740, EC 5.3.1.9). Catalysed by glucose-6-phosphate isomerase: gpib.
- alpha-D-Glucose 6-phosphate <=> D-Fructose 6-phosphate (R13199, EC 5.3.1.9). Catalysed by glucose-6-phosphate isomerase: gpib.
- D-Glucose 1-phosphate <=> D-Glucose 6-phosphate (R08639, EC 5.4.2.2). Catalysed by phosphoglucomutase: 117954345.
- D-Glucose 6-phosphate <=> D-Glucose. ATP + D-Glucose <=> ADP + D-Glucose 6-phosphate (R00299, EC 2.7.1.1, 2.7.1.2). Catalysed by hexokinase: 117944561, hk2 (117944984), 117961854; glucokinase: gck (117945488).
- D-Gluconic acid <=> 6-Phospho-D-gluconate. ATP + D-Gluconic acid <=> ADP + 6-Phospho-D-gluconate (R01737, EC 2.7.1.12). Catalysed by gluconokinase: 117944382.
- D-Glucose 6-phosphate <=> D-Glucose. D-Glucose 6-phosphate + H2O <=> D-Glucose + Orthophosphate (R00303, EC 3.1.3.9). Catalysed by glucose-6-phosphatase: g6pc3 (117937455), g6pca.2 (117937462), g6pca.1 (117937463), 117958688.
- D-Glucose 6-phosphate <=> D-Fructose 6-phosphate (R00771, EC 5.3.1.9). Catalysed by glucose-6-phosphate isomerase: gpib.
- D-Glucose 6-phosphate <=> 1D-myo-Inositol 3-phosphate (R07324, EC 5.5.1.4). Catalysed by myo-inositol-1-phosphate synthase: 117935996.
- 1D-myo-Inositol 3-phosphate <=> myo-Inositol. 1D-myo-Inositol 3-phosphate + H2O <=> myo-Inositol + Orthophosphate (R01187, EC 3.1.3.25). Catalysed by myo-inositol-1(or 4)-monophosphatase: 117937834, 117937839, impa1 (117954788).
- Starch <=> D-Glucose 1-phosphate. Starch + Orthophosphate <=> Amylose + D-Glucose 1-phosphate (R02111, EC 2.4.1.1). Catalysed by glycogen phosphorylase: pygmb (117934761), pygl (117935412), 117955645; glycogen debranching enzyme: 117937719, 117953970.
- Starch <=> Maltose + Dextrin. Starch <=> Dextrin + Maltose (R02112, EC 3.2.1.1). Catalysed by alpha-amylase: 117954550.
- Maltodextrin <=> Maltose. Maltodextrin + H2O <=> Maltose (R11262, EC 3.2.1.1). Catalysed by alpha-amylase: 117954550.
- alpha,alpha-Trehalose <=> D-Glucose. alpha,alpha-Trehalose + H2O <=> 2 D-Glucose (R00010, EC 3.2.1.28). Catalysed by alpha,alpha-trehalase: treh (117941564).
- Succinate <=> Succinyl-CoA. GTP + Succinate + CoA <=> GDP + Orthophosphate + Succinyl-CoA (R00432, EC 6.2.1.4). Catalysed by succinyl-CoA synthetase alpha subunit: suclg1 (117955612); succinyl-CoA synthetase beta subunit: suclg2 (117943417).
- Succinate <=> Succinyl-CoA. ITP + Succinate + CoA <=> IDP + Orthophosphate + Succinyl-CoA (R00727, EC 6.2.1.4). Catalysed by succinyl-CoA synthetase alpha subunit: suclg1; succinyl-CoA synthetase beta subunit: suclg2.
- Succinate <=> Fumarate. Quinone + Succinate <=> Hydroquinone + Fumarate (R02164, EC 1.3.5.1). Catalysed by succinate dehydrogenase (ubiquinone) flavoprotein subunit: sdha (117945592); succinate dehydrogenase (ubiquinone) iron-sulfur subunit: sdhb (117943270), 117947555; succinate dehydrogenase (ubiquinone) cytochrome b560 subunit: sdhc (117953679); succinate dehydrogenase (ubiquinone) membrane anchor subunit: sdhdb (117942171).
- L-Threonine <=> Glycine. L-Threonine <=> Glycine + Acetaldehyde (R00751, EC 4.1.2.48). Catalysed by threonine aldolase: tha1 (117936448).
- L-Threonine <=> 2-Oxobutanoate. L-Threonine <=> 2-Oxobutanoate + Ammonia (R00996, EC 4.3.1.19). Catalysed by threonine dehydratase: 117960700; L-serine/L-threonine ammonia-lyase: sdsl, 117945070.
- Fe-coproporphyrin III <=> Coproporphyrin III. Fe-coproporphyrin III + 2 H+ <=> Coproporphyrin III + Fe2+ (R11329, EC 4.99.1.9). Catalysed by protoporphyrin/coproporphyrin ferrochelatase: fech.
- Aminofructose 6-phosphate <=> Iminoerythrose 4-phosphate. Aminofructose 6-phosphate + D-Ribose 5-phosphate <=> Iminoerythrose 4-phosphate + Sedoheptulose 7-phosphate (R06590, EC 2.2.1.1). Catalysed by transketolase: tkta, 117947568, tktb.
- Cadaverine <=> 5-Aminopentanal. Cadaverine + H2O + Oxygen <=> 5-Aminopentanal + Ammonia + Hydrogen peroxide (R06740, EC 1.4.3.21). Catalysed by primary-amine oxidase: aoc2.
- AMP <=> ADP. ADP + H2O <=> AMP + Orthophosphate (R00122, EC 3.6.1.5). Catalysed by apyrase: entpd1, entpd3.
- AMP <=> ADP. ATP + AMP <=> 2 ADP (R00127, EC 2.7.4.3). Catalysed by adenylate kinase: ak7b (117935886), ak8 (117945026), ak4 (117950259), ak5 (117954428), ak2 (117956606), ak1 (117959801), ak7a (117961743); adenylate kinase: ak6 (117944545); adenylate/nucleoside-diphosphate kinase: ak9.
- AMP <=> IMP. AMP + H2O <=> IMP + Ammonia (R00181, EC 3.5.4.6). Catalysed by AMP deaminase: 117943391, ampd2b (117947617), ampd1 (117947944), ampd3b (117949228), ampd3a (117950836).
- IMP <=> 1-(5'-Phosphoribosyl)-5-formamido-4-imidazolecarboxamide. IMP + H2O <=> 1-(5'-Phosphoribosyl)-5-formamido-4-imidazolecarboxamide (R01127, EC 3.5.4.10). Catalysed by phosphoribosylaminoimidazolecarboxamide formyltransferase / IMP cyclohydrolase: atic (117949854).
- IMP <=> Xanthosine 5'-phosphate. IMP + NAD+ + H2O <=> Xanthosine 5'-phosphate + NADH + H+ (R01130, EC 1.1.1.205). Catalysed by IMP dehydrogenase: impdh1b (117938445), impdh2 (117947001), 117949535.
- Xanthosine 5'-phosphate <=> Xanthine. Xanthosine 5'-phosphate + Diphosphate <=> Xanthine + 5-Phospho-alpha-D-ribose 1-diphosphate (R02142, EC 2.4.2.8). Catalysed by hypoxanthine phosphoribosyltransferase: hprt1l (117949591), hprt1 (117951627).
- Xanthosine 5'-phosphate <=> Xanthosine. Xanthosine 5'-phosphate + H2O <=> Xanthosine + Orthophosphate (R02719, EC 3.1.3.5). Catalysed by 5'-nucleotidase: 117936146, 117937424, nt5c2b (117937513), nt5c1aa (117956663), nt5c2l1 (117959382), nt5c2a (117960343), 117961717; 5'-nucleotidase: 117936277, nt5e (117961294).
- Xanthosine <=> Xanthine. Xanthosine + Orthophosphate <=> Xanthine + alpha-D-Ribose 1-phosphate (R02297, EC 2.4.2.1). Catalysed by purine-nucleoside phosphorylase: pnp5a (117934709), pnp4a (117942690), pnp6 (117948509), pnp5b (117953662).
- AMP <=> ADP. Nucleoside triphosphate + AMP <=> NDP + ADP (R00333, EC 2.7.4.10). Catalysed by nucleoside-triphosphate--adenylate kinase: ak3 (117959625).
- L-Asparagine <=> L-Aspartate. L-Asparagine + H2O <=> L-Aspartate + Ammonia (R00485, EC 3.5.1.1). Catalysed by L-asparaginase / beta-aspartyl-peptidase: asrgl1 (117960405), si:dkey-103j14.5 (117960747).
- Sulfate <=> Adenylyl sulfate. ATP + Sulfate <=> Diphosphate + Adenylyl sulfate (R00529, EC 2.7.7.4). Catalysed by 3'-phosphoadenosine 5'-phosphosulfate synthase: papss1 (117958399), 117960049.
- L-Asparagine <=> L-Aspartate. ATP + L-Aspartate + L-Glutamine + H2O <=> AMP + Diphosphate + L-Asparagine + L-Glutamate (R00578, EC 6.3.5.4). Catalysed by asparagine synthase (glutamine-hydrolysing): asns (117956684).
- N-Acetylornithine <=> L-Ornithine. N-Acetylornithine + H2O <=> Acetate + L-Ornithine (R00669, EC 3.5.1.14). Catalysed by aminoacylase: 117943525.
- (S)-Lactate <=> Pyruvate. (S)-Lactate + NAD+ <=> Pyruvate + NADH + H+ (R00703, EC 1.1.1.27). Catalysed by L-lactate dehydrogenase: ldhba (117938539), ldha (117948853), 117949443.
- Ethanol <=> Acetaldehyde. Ethanol + NADP+ <=> Acetaldehyde + NADPH + H+ (R00746, EC 1.1.1.2). Catalysed by alcohol dehydrogenase (NADP+): akr1a1a (117945230), akr1a1b (117949878).
- Ethanol <=> Acetaldehyde. Ethanol + NAD+ <=> Acetaldehyde + NADH + H+ (R00754, EC 1.1.1.1). Catalysed by S-(hydroxymethyl)glutathione dehydrogenase / alcohol dehydrogenase: 117935636, 117951574, 117951616.
- 5-Phosphoribosylamine <=> 5-Phospho-alpha-D-ribose 1-diphosphate. 5-Phosphoribosylamine + Diphosphate + L-Glutamate <=> L-Glutamine + 5-Phospho-alpha-D-ribose 1-diphosphate + H2O (R01072, EC 2.4.2.14). Catalysed by amidophosphoribosyltransferase: ppat (117950158).
- L-Leucine <=> 4-Methyl-2-oxopentanoate. L-Leucine + 2-Oxoglutarate <=> 4-Methyl-2-oxopentanoate + L-Glutamate (R01090, EC 2.6.1.42). Catalysed by branched-chain amino acid aminotransferase: bcat1, bcat2.
- Butanoyl-CoA <=> Crotonoyl-CoA. Butanoyl-CoA + FAD <=> FADH2 + Crotonoyl-CoA (R01175, EC 1.3.3.6, 1.3.8.1, 1.3.8.7). Catalysed by acyl-CoA oxidase: acox3, 117935220, acox1; butyryl-CoA dehydrogenase: acads (117958981); acyl-CoA dehydrogenase: acadm (117953943); short-chain 2-methylacyl-CoA dehydrogenase: acadsb (117937079).
- alpha-D-Glucose <=> beta-D-Glucose (R01602, EC 5.1.3.3). Catalysed by aldose 1-epimerase: galm (117960353).
- beta-D-Glucose <=> beta-D-Glucose 6-phosphate. ATP + beta-D-Glucose <=> ADP + beta-D-Glucose 6-phosphate (R01600, EC 2.7.1.1, 2.7.1.2). Catalysed by hexokinase: 117944561, hk2, 117961854; glucokinase: gck.
- beta-D-Glucose <=> beta-D-Glucose 6-phosphate. beta-D-Glucose + ADP <=> beta-D-Glucose 6-phosphate + AMP (R09086, EC 2.7.1.147). Catalysed by ADP-dependent glucokinase: adpgk (117949226), adpgk2 (117958519).
- alpha-D-Glucose <=> alpha-D-Glucose 6-phosphate. ATP + alpha-D-Glucose <=> ADP + alpha-D-Glucose 6-phosphate (R01786, EC 2.7.1.1, 2.7.1.2). Catalysed by hexokinase: 117944561, hk2, 117961854; glucokinase: gck.
- (S)-3-Hydroxybutanoyl-CoA <=> Acetoacetyl-CoA. (S)-3-Hydroxybutanoyl-CoA + NAD+ <=> Acetoacetyl-CoA + NADH + H+ (R01975, EC 1.1.1.35). Catalysed by 3-hydroxyacyl-CoA dehydrogenase: hadh (117957919); enoyl-CoA hydratase / 3-hydroxyacyl-CoA dehydrogenase / 3,2-trans-enoyl-CoA isomerase: ehhadh (117953467).
- 2-Hexaprenyl-3-methyl-5-hydroxy-6-methoxy-1,4-benzoquinone <=> Ubiquinone-6. 2-Hexaprenyl-3-methyl-5-hydroxy-6-methoxy-1,4-benzoquinone + S-Adenosyl-L-methionine <=> Ubiquinone-6 + S-Adenosyl-L-homocysteine (R02175, EC 2.1.1.64). Catalysed by polyprenyldihydroxybenzoate methyltransferase / 3-demethylubiquinol 3-O-methyltransferase: coq3.
- Bilirubin <=> Bilirubin beta-diglucuronide. 2 UDP-glucuronate + Bilirubin <=> 2 UDP + Bilirubin beta-diglucuronide (R02389, EC 2.4.1.17). Catalysed by glucuronosyltransferase: 117934781, 117934783, 117936810, 117944407, 117944570, ugt2b3 (117945533), 117949182, 117949188, 117949195, 117949640, 117952652, 117954803, ugt5d1 (117955866).
- Bilirubin beta-diglucuronide <=> D-Urobilinogen. Bilirubin beta-diglucuronide + 2 H2O + 3 Reduced acceptor <=> D-Urobilinogen + 2 D-Glucuronate + 3 Acceptor (R04979, EC 3.2.1.31). Catalysed by beta-glucuronidase: gusb (117956084).
- Bilirubin <=> Biliverdin. Bilirubin + NAD+ <=> Biliverdin + NADH + H+ (R02391, EC 1.3.1.24). Catalysed by biliverdin reductase: blvra (117954643); biliverdin reductase / flavin reductase: blvrb (117942519).
- Bilirubin <=> Biliverdin. Bilirubin + NADP+ <=> Biliverdin + NADPH + H+ (R02393, EC 1.3.1.24). Catalysed by biliverdin reductase: blvra; biliverdin reductase / flavin reductase: blvrb.
- Prunasin <=> Mandelonitrile. Prunasin + H2O <=> Mandelonitrile + D-Glucose (R02558, EC 3.2.1.21). Catalysed by beta-glucosidase: gba3.
- Long-chain acyl-CoA <=> Long-chain fatty acid. Long-chain acyl-CoA + H2O <=> Long-chain fatty acid + CoA (R09450, EC 3.1.2.2). Catalysed by acyl-coenzyme A thioesterase 1/2/4: 117949741, 117953644, acot20 (117961758); acyl-coenzyme A thioesterase THEM4: them4 (117946378); acyl-coenzyme A thioesterase 7: acot7 (117947331).
- Long-chain acyl-CoA <=> Long-chain alcohol. Long-chain acyl-CoA + 2 NADPH + 2 H+ <=> Long-chain alcohol + 2 NADP+ + CoA (R10104, EC 1.2.1.84). Catalysed by alcohol-forming fatty acyl-CoA reductase: si:dkey-97m3.1 (117938995), far1 (117948631).
- Prunasin <=> Amygdalin. Prunasin + D-Glucose <=> Amygdalin + H2O (R02985, EC 3.2.1.21). Catalysed by beta-glucosidase: gba3.
- (S)-3-Hydroxybutanoyl-CoA <=> Crotonoyl-CoA. (S)-3-Hydroxybutanoyl-CoA <=> Crotonoyl-CoA + H2O (R03026, EC 4.2.1.17). Catalysed by enoyl-CoA hydratase: echs1 (117960247); enoyl-CoA hydratase / 3-hydroxyacyl-CoA dehydrogenase / 3,2-trans-enoyl-CoA isomerase: ehhadh; enoyl-CoA hydratase / long-chain 3-hydroxyacyl-CoA dehydrogenase: hadhab (117935938).
- (S)-2-Methylbutanoyl-CoA <=> 2-Methylbut-2-enoyl-CoA. (S)-2-Methylbutanoyl-CoA + Acceptor <=> 2-Methylbut-2-enoyl-CoA + Reduced acceptor (R03172, EC 1.3.8.1, 1.3.8.5, 1.3.8.7). Catalysed by butyryl-CoA dehydrogenase: acads; acyl-CoA dehydrogenase: acadm; short-chain 2-methylacyl-CoA dehydrogenase: acadsb.
- Lathosterol <=> 5alpha-Cholest-8-en-3beta-ol (R03353, EC 5.3.3.5). Catalysed by cholestenol Delta-isomerase: ebp.
- Calcidiol <=> Vitamin D3. Calcidiol + [Oxidized NADPH---hemoprotein reductase] + H2O <=> Vitamin D3 + [Reduced NADPH---hemoprotein reductase] + Oxygen (R03611, EC 1.14.14.24). Catalysed by vitamin D 25-hydroxylase: cyp2r1 (117951119).
- 5-Phosphoribosylamine <=> 5'-Phosphoribosylglycinamide. ATP + 5-Phosphoribosylamine + Glycine <=> ADP + Orthophosphate + 5'-Phosphoribosylglycinamide (R04144, EC 6.3.4.13). Catalysed by phosphoribosylamine--glycine ligase / phosphoribosylglycinamide formyltransferase / phosphoribosylformylglycinamidine cyclo-ligase: gart (117939248).
- 5'-Phosphoribosylglycinamide <=> 5'-Phosphoribosyl-N-formylglycinamide. 10-Formyltetrahydrofolate + 5'-Phosphoribosylglycinamide <=> Tetrahydrofolate + 5'-Phosphoribosyl-N-formylglycinamide (R04325, EC 2.1.2.2). Catalysed by phosphoribosylamine--glycine ligase / phosphoribosylglycinamide formyltransferase / phosphoribosylformylglycinamidine cyclo-ligase: gart.
- 5'-Phosphoribosyl-N-formylglycinamide <=> 2-(Formamido)-N1-(5'-phosphoribosyl)acetamidine. ATP + 5'-Phosphoribosyl-N-formylglycinamide + L-Glutamine + H2O <=> ADP + Orthophosphate + 2-(Formamido)-N1-(5'-phosphoribosyl)acetamidine + L-Glutamate (R04463, EC 6.3.5.3). Catalysed by phosphoribosylformylglycinamidine synthase: pfas (117950842).
- 2-(Formamido)-N1-(5'-phosphoribosyl)acetamidine <=> Aminoimidazole ribotide. ATP + 2-(Formamido)-N1-(5'-phosphoribosyl)acetamidine <=> ADP + Orthophosphate + Aminoimidazole ribotide (R04208, EC 6.3.3.1). Catalysed by phosphoribosylamine--glycine ligase / phosphoribosylglycinamide formyltransferase / phosphoribosylformylglycinamidine cyclo-ligase: gart.
- 1-(5-Phospho-D-ribosyl)-5-amino-4-imidazolecarboxylate <=> Aminoimidazole ribotide. 1-(5-Phospho-D-ribosyl)-5-amino-4-imidazolecarboxylate <=> Aminoimidazole ribotide + CO2 (R04209, EC 4.1.1.21). Catalysed by phosphoribosylaminoimidazole carboxylase / phosphoribosylaminoimidazole-succinocarboxamide synthase: paics (117950144).
- 1-(5-Phospho-D-ribosyl)-5-amino-4-imidazolecarboxylate <=> 1-(5'-Phosphoribosyl)-5-amino-4-(N-succinocarboxamide)-imidazole. ATP + 1-(5-Phospho-D-ribosyl)-5-amino-4-imidazolecarboxylate + L-Aspartate <=> ADP + Orthophosphate + 1-(5'-Phosphoribosyl)-5-amino-4-(N-succinocarboxamide)-imidazole (R04591, EC 6.3.2.6). Catalysed by phosphoribosylaminoimidazole carboxylase / phosphoribosylaminoimidazole-succinocarboxamide synthase: paics.
- 1-(5'-Phosphoribosyl)-5-amino-4-(N-succinocarboxamide)-imidazole <=> 1-(5'-Phosphoribosyl)-5-amino-4-imidazolecarboxamide. 1-(5'-Phosphoribosyl)-5-amino-4-(N-succinocarboxamide)-imidazole <=> Fumarate + 1-(5'-Phosphoribosyl)-5-amino-4-imidazolecarboxamide (R04559, EC 4.3.2.2). Catalysed by adenylosuccinate lyase: adsl (117957762).
- 1-(5'-Phosphoribosyl)-5-amino-4-imidazolecarboxamide <=> 1-(5'-Phosphoribosyl)-5-formamido-4-imidazolecarboxamide. 10-Formyltetrahydrofolate + 1-(5'-Phosphoribosyl)-5-amino-4-imidazolecarboxamide <=> Tetrahydrofolate + 1-(5'-Phosphoribosyl)-5-formamido-4-imidazolecarboxamide (R04560, EC 2.1.2.3). Catalysed by phosphoribosylaminoimidazolecarboxamide formyltransferase / IMP cyclohydrolase: atic.
- (2S,3S)-3-Hydroxy-2-methylbutanoyl-CoA <=> 2-Methylacetoacetyl-CoA. (2S,3S)-3-Hydroxy-2-methylbutanoyl-CoA + NAD+ <=> 2-Methylacetoacetyl-CoA + NADH + H+ (R04203, EC 1.1.1.178, 1.1.1.35). Catalysed by 3-hydroxyacyl-CoA dehydrogenase: hadh; enoyl-CoA hydratase / 3-hydroxyacyl-CoA dehydrogenase / 3,2-trans-enoyl-CoA isomerase: ehhadh; 3-hydroxyacyl-CoA dehydrogenase / 3-hydroxy-2-methylbutyryl-CoA dehydrogenase: hsd17b10 (117948109).
- (2S,3S)-3-Hydroxy-2-methylbutanoyl-CoA <=> 2-Methylbut-2-enoyl-CoA. (2S,3S)-3-Hydroxy-2-methylbutanoyl-CoA <=> 2-Methylbut-2-enoyl-CoA + H2O (R04204, EC 4.2.1.17). Catalysed by enoyl-CoA hydratase: echs1; enoyl-CoA hydratase / 3-hydroxyacyl-CoA dehydrogenase / 3,2-trans-enoyl-CoA isomerase: ehhadh; enoyl-CoA hydratase / long-chain 3-hydroxyacyl-CoA dehydrogenase: hadhab.
- Lathosterol <=> 7-Dehydrocholesterol. Lathosterol + 2 Ferrocytochrome b5 + Oxygen + 2 H+ <=> 7-Dehydrocholesterol + 2 Ferricytochrome b5 + 2 H2O (R07215, EC 1.14.19.20). Catalysed by Delta7-sterol 5-desaturase: 117948451, 117955360.
- 1,7-Dimethylxanthine <=> 5-Acetylamino-6-formylamino-3-methyluracil (R07940, EC 2.3.1.5). Catalysed by arylamine N-acetyltransferase: 117952649.
- alpha-D-Glucose <=> alpha-D-Glucose 6-phosphate. alpha-D-Glucose + ADP <=> alpha-D-Glucose 6-phosphate + AMP (R09085, EC 2.7.1.147). Catalysed by ADP-dependent glucokinase: adpgk, adpgk2.
- Very-long-chain (3R)-3-hydroxyacyl-CoA <=> Very-long-chain 3-oxoacyl-CoA. Very-long-chain (3R)-3-hydroxyacyl-CoA + NADP+ <=> Very-long-chain 3-oxoacyl-CoA + NADPH + H+ (R10826, EC 1.1.1.330). Catalysed by 17beta-estradiol 17-dehydrogenase / very-long-chain 3-oxoacyl-CoA reductase: hsd17b12b (117945771), hsd17b12a (117948977), hsd20b2 (117955933).
- Very-long-chain (3R)-3-hydroxyacyl-CoA <=> Very-long-chain trans-2,3-dehydroacyl-CoA. Very-long-chain (3R)-3-hydroxyacyl-CoA <=> Very-long-chain trans-2,3-dehydroacyl-CoA + H2O (R10827, EC 4.2.1.134). Catalysed by very-long-chain (3R)-3-hydroxyacyl-CoA dehydratase: hacd4 (117934571), hacd1 (117937886), 117940705, hacd3 (117948420), hacd2 (117952807).
- Very-long-chain trans-2,3-dehydroacyl-CoA <=> Very-long-chain acyl-CoA. Very-long-chain acyl-CoA + NADP+ <=> Very-long-chain trans-2,3-dehydroacyl-CoA + NADPH + H+ (R10828, EC 1.3.1.93). Catalysed by very-long-chain enoyl-CoA reductase: 117937872, tecra (117958745), tecrb (117959246).
- UDP-glucose <=> D-Glucose 1-phosphate. UDP-glucose + H2O <=> UMP + D-Glucose 1-phosphate (R00287, EC 3.6.1.9). Catalysed by ectonucleotide pyrophosphatase/phosphodiesterase family member 1/3: 117956460, enpp1 (117961898).
- UDP-glucose <=> D-Glucose 1-phosphate. UTP + D-Glucose 1-phosphate <=> Diphosphate + UDP-glucose (R00289, EC 2.7.7.9). Catalysed by UTP--glucose-1-phosphate uridylyltransferase: 117956986, ugp2b (117960074).
- UDP-glucose <=> Amylose. UDP-glucose + Amylose <=> UDP + Amylose (R00292, EC 2.4.1.11). Catalysed by glycogen synthase: gys2 (117938528), gys1 (117958355); glycogenin: 117935822, gyg1b (117937953), gyg2 (117939507).
- D-Fructose <=> D-Fructose 6-phosphate. ATP + D-Fructose <=> ADP + D-Fructose 6-phosphate (R00760, EC 2.7.1.1). Catalysed by hexokinase: 117944561, hk2, 117961854.
- Sucrose <=> D-Fructose. Sucrose + H2O <=> D-Fructose + D-Glucose (R00801, EC 3.2.1.20). Catalysed by maltase-glucoamylase: si (117942215); lysosomal alpha-glucosidase: gaa (117958564), si:ch73-12o23.1 (117959913); neutral alpha-glucosidase C: ganc (117936308).
- (S)-3-Methyl-2-oxopentanoic acid + Enzyme N6-(lipoyl)lysine <=> [Dihydrolipoyllysine-residue (2-methylpropanoyl)transferase] S-(2-methylbutanoyl)dihydrolipoyllysine + CO2 (R04225, EC 1.2.4.4). Catalysed by 2-oxoisovalerate dehydrogenase E1 component subunit alpha: bckdha (117942219); 2-oxoisovalerate dehydrogenase E1 component subunit beta: bckdhb (117946367).
- Episterol + 2 Ferrocytochrome b5 + Oxygen + 2 H+ <=> 5,7,24(28)-Ergostatrienol + 2 Ferricytochrome b5 + 2 H2O (R07505). Catalysed by Delta7-sterol 5-desaturase: 117948451, 117955360.
- Enzyme N6-(dihydrolipoyl)lysine + NAD+ <=> Enzyme N6-(lipoyl)lysine + NADH + H+ (R07618, EC 1.8.1.4). Catalysed by dihydrolipoyl dehydrogenase: 117948986.

[Other genes on the map]
- pdhx (117949697): dihydrolipoamide dehydrogenase-binding protein of pyruvate dehydrogenase complex [K13997]
- bpnt2 (117954874): inositol monophosphatase 3 [K15759; EC 3.1.3.7]

[Modules complete in this genome]
- C5 isoprenoid biosynthesis, mevalonate pathway (M00095)
- Heme biosynthesis, animals and fungi, glycine => heme (M00868)
